A KEGG organism pathway
Organism: Providencia hangzhouensis (Prokaryotes > Bacteria > Enterobacteria > Providencia) (part 3 of 8)
Genes are placed on KEGG's reference pathway by orthology. The organism may not use every step.

[Reaction sequence 19]
(3) New starting compound: GDP <=> dGDP. dGDP + Thioredoxin disulfide + H2O <=> GDP + Thioredoxin (R02019, EC 1.17.4.1). Catalysed by ribonucleoside-diphosphate reductase alpha chain: nrdA, nrdE; ribonucleoside-diphosphate reductase beta chain: nrdB, nrdF.
(4) dGDP <=> dGTP. ATP + dGDP <=> ADP + dGTP (R01857, EC 2.7.4.6). Catalysed by nucleoside-diphosphate kinase: ndk.
(5) New starting compound: CDP <=> dCDP. dCDP + Thioredoxin disulfide + H2O <=> Thioredoxin + CDP (R02024, EC 1.17.4.1). Catalysed by ribonucleoside-diphosphate reductase alpha chain: nrdA, nrdE; ribonucleoside-diphosphate reductase beta chain: nrdB, nrdF.
(6) dCDP <=> dCTP. ATP + dCDP <=> ADP + dCTP (R02326, EC 2.7.4.6). Catalysed by nucleoside-diphosphate kinase: ndk.
(7) New starting compound: UDP <=> dUDP. dUDP + Thioredoxin disulfide + H2O <=> Thioredoxin + UDP (R02018, EC 1.17.4.1). Catalysed by ribonucleoside-diphosphate reductase alpha chain: nrdA, nrdE; ribonucleoside-diphosphate reductase beta chain: nrdB, nrdF.
(8) dUDP <=> dUTP. ATP + dUDP <=> ADP + dUTP (R02331, EC 2.7.4.6). Catalysed by nucleoside-diphosphate kinase: ndk.

[Reaction sequence 20]
(1) Oxaloacetate <=> Phosphoenolpyruvate. ATP + Oxaloacetate <=> ADP + Phosphoenolpyruvate + CO2 (R00341, EC 4.1.1.49). Catalysed by phosphoenolpyruvate carboxykinase (ATP): pckA (PZ638_00480).
(2) Phosphoenolpyruvate <=> 2-Phospho-D-glycerate. 2-Phospho-D-glycerate <=> Phosphoenolpyruvate + H2O (R00658, EC 4.2.1.11). Catalysed by enolase 1/2/3: eno (PZ638_05130).
(3) 2-Phospho-D-glycerate <=> 3-Phospho-D-glycerate (R01518, EC 5.4.2.11). Catalysed by 2,3-bisphosphoglycerate-dependent phosphoglycerate mutase: gpmA (PZ638_15135); 2,3-bisphosphoglycerate-dependent phosphoglycerate mutase: gpmB (PZ638_03105).
(4) 3-Phospho-D-glycerate <=> 3-Phospho-D-glyceroyl phosphate. ATP + 3-Phospho-D-glycerate <=> ADP + 3-Phospho-D-glyceroyl phosphate (R01512, EC 2.7.2.3). Catalysed by phosphoglycerate kinase: pgk (PZ638_03820).
(5) 3-Phospho-D-glyceroyl phosphate <=> D-Glyceraldehyde 3-phosphate. D-Glyceraldehyde 3-phosphate + Orthophosphate + NAD+ <=> 3-Phospho-D-glyceroyl phosphate + NADH + H+ (R01061, EC 1.2.1.12). Catalysed by glyceraldehyde 3-phosphate dehydrogenase (phosphorylating): gapA (PZ638_10120).
(6) D-Glyceraldehyde 3-phosphate <=> Glycerone phosphate (R01015, EC 5.3.1.1). Catalysed by triosephosphate isomerase (TIM): tpiA (PZ638_20205).
(7) Glycerone phosphate + D-Glyceraldehyde 3-phosphate <=> D-Fructose 1,6-bisphosphate. D-Fructose 1,6-bisphosphate <=> Glycerone phosphate + D-Glyceraldehyde 3-phosphate (R01068, EC 4.1.2.13). Catalysed by fructose-bisphosphate aldolase, class II: fbaA (PZ638_03825).
(8) D-Fructose 1,6-bisphosphate <=> D-Fructose 6-phosphate. D-Fructose 1,6-bisphosphate + H2O <=> D-Fructose 6-phosphate + Orthophosphate (R00762, EC 3.1.3.11). Catalysed by fructose-1,6-bisphosphatase II: glpX (PZ638_12970); fructose-1,6-bisphosphatase I: fbp (PZ638_19170).

[Reaction sequence 21]
(1) L-Glutamyl-tRNA(Glu) <=> (S)-4-Amino-5-oxopentanoate. Reaction R04109 (hemA), as in step 2 of reaction sequence 8.
(2) (S)-4-Amino-5-oxopentanoate <=> 5-Aminolevulinate. Reaction R02272 (hemL), as in step 3 of reaction sequence 8.
(3) 5-Aminolevulinate <=> Porphobilinogen. Reaction R00036 (hemB), as in step 4 of reaction sequence 8.
(4) Porphobilinogen <=> Hydroxymethylbilane. Reaction R00084 (hemC), as in step 5 of reaction sequence 8.
(5) Hydroxymethylbilane <=> Uroporphyrinogen III. Reaction R03165 (PZ638_19510), as in step 6 of reaction sequence 8.
(6) Uroporphyrinogen III <=> Precorrin 2. 2 S-Adenosyl-L-methionine + Uroporphyrinogen III <=> 2 S-Adenosyl-L-homocysteine + Precorrin 2 (R03194, EC 2.1.1.107). Catalysed by uroporphyrin-III C-methyltransferase / precorrin-2 dehydrogenase / sirohydrochlorin ferrochelatase: cysG (PZ638_04665); uroporphyrin-III C-methyltransferase: hemX (PZ638_19515).
(7) Precorrin 2 <=> Sirohydrochlorin. Precorrin 2 + NAD+ <=> Sirohydrochlorin + NADH + H+ (R03947, EC 1.3.1.76). Catalysed by uroporphyrin-III C-methyltransferase / precorrin-2 dehydrogenase / sirohydrochlorin ferrochelatase: cysG.
(8) Sirohydrochlorin <=> Siroheme. Siroheme + 2 H+ <=> Fe2+ + Sirohydrochlorin (R02864, EC 4.99.1.4). Catalysed by uroporphyrin-III C-methyltransferase / precorrin-2 dehydrogenase / sirohydrochlorin ferrochelatase: cysG.

[Reaction sequence 22]
(1) Chorismate <=> 4-Hydroxybenzoate. Reaction R01302 (ubiC), as in step 1 of reaction sequence 15.
(2) 4-Hydroxybenzoate + all-trans-Polyprenyl diphosphate <=> 4-Hydroxy-3-polyprenylbenzoate. Reaction R05000 (ubiA), as in step 2 of reaction sequence 15.
(3) 4-Hydroxy-3-polyprenylbenzoate <=> 2-Polyprenylphenol. Reaction R04985 (ubiD, PZ638_08065), as in step 3 of reaction sequence 15.
(4) 2-Polyprenylphenol <=> 2-Polyprenyl-6-hydroxyphenol. 2-Polyprenylphenol + Prephenate + Acceptor <=> 2-Polyprenyl-6-hydroxyphenol + Phenylpyruvate + CO2 + Reduced acceptor (R13439, EC 1.97.1.15). Catalysed by 2-(all-trans-polyprenyl)phenol 6-hydroxylase (prephenate) UbiU: PZ638_18950; 2-(all-trans-polyprenyl)phenol 6-hydroxylase (prephenate) UbiV: PZ638_18955.
(5) 2-Polyprenyl-6-hydroxyphenol <=> 2-Polyprenyl-6-methoxyphenol. Reaction R08769 (ubiG), as in step 5 of reaction sequence 15.
(6) 2-Polyprenyl-6-methoxyphenol <=> 2-Methoxy-6-all-trans-polyprenyl-1,4-benzoquinol. 2-Polyprenyl-6-methoxyphenol + Prephenate + Acceptor <=> 2-Methoxy-6-all-trans-polyprenyl-1,4-benzoquinol + Phenylpyruvate + CO2 + Reduced acceptor (R13440, EC 1.97.1.15). Catalysed by 2-(all-trans-polyprenyl)phenol 6-hydroxylase (prephenate) UbiU: PZ638_18950; 2-(all-trans-polyprenyl)phenol 6-hydroxylase (prephenate) UbiV: PZ638_18955.
(7) 2-Methoxy-6-all-trans-polyprenyl-1,4-benzoquinol <=> 5-Methoxy-2-methyl-3-(all-trans-polyprenyl)benzene-1,4-diol. Reaction R09737 (ubiE), as in step 7 of reaction sequence 15.
(8) 5-Methoxy-2-methyl-3-(all-trans-polyprenyl)benzene-1,4-diol <=> 3-Demethylubiquinol. 5-Methoxy-2-methyl-3-(all-trans-polyprenyl)benzene-1,4-diol + Prephenate + Acceptor <=> 3-Demethylubiquinol + Phenylpyruvate + CO2 + Reduced acceptor (R13441, EC 1.97.1.15). Catalysed by 2-(all-trans-polyprenyl)phenol 6-hydroxylase (prephenate) UbiU: PZ638_18950; 2-(all-trans-polyprenyl)phenol 6-hydroxylase (prephenate) UbiV: PZ638_18955.
(9) 3-Demethylubiquinol <=> Ubiquinol. Reaction R12657 (ubiG), as in step 9 of reaction sequence 15.

[Reaction sequence 23]
(1) GTP <=> Formamidopyrimidine nucleoside triphosphate. Reaction R00428 (folE, folE2), as in step 1 of reaction sequence 3.
(2) Formamidopyrimidine nucleoside triphosphate <=> 2,5-Diaminopyrimidine nucleoside triphosphate. Reaction R05046 (folE, folE2), as in step 2 of reaction sequence 3.
(3) 2,5-Diaminopyrimidine nucleoside triphosphate <=> 2,5-Diamino-6-(5'-triphosphoryl-3',4'-trihydroxy-2'-oxopentyl)-amino-4-oxopyrimidine. Reaction R05048 (folE, folE2), as in step 3 of reaction sequence 3.
(4) 2,5-Diamino-6-(5'-triphosphoryl-3',4'-trihydroxy-2'-oxopentyl)-amino-4-oxopyrimidine <=> 7,8-Dihydroneopterin 3'-triphosphate. Reaction R04639 (folE, folE2), as in step 4 of reaction sequence 3.
(5) 7,8-Dihydroneopterin 3'-triphosphate <=> 6-Carboxy-5,6,7,8-tetrahydropterin. 7,8-Dihydroneopterin 3'-triphosphate + H2O <=> 6-Carboxy-5,6,7,8-tetrahydropterin + Acetaldehyde + Triphosphate (R09959, EC 4.1.2.50). Catalysed by 6-pyruvoyltetrahydropterin/6-carboxytetrahydropterin synthase: queD (PZ638_04645).
(6) 6-Carboxy-5,6,7,8-tetrahydropterin <=> 7-Carboxy-7-carbaguanine. 6-Carboxy-5,6,7,8-tetrahydropterin <=> 7-Carboxy-7-carbaguanine + Ammonia (R10002, EC 4.3.99.3). Catalysed by 7-carboxy-7-deazaguanine synthase: queE (PZ638_04635).
(7) 7-Carboxy-7-carbaguanine <=> 7-Cyano-7-carbaguanine. 2 ATP + Ammonia + 7-Carboxy-7-carbaguanine <=> 2 AMP + 2 Diphosphate + 7-Cyano-7-carbaguanine (R09978, EC 6.3.4.20). Catalysed by 7-cyano-7-deazaguanine synthase: queC (PZ638_03680).
(8) 7-Cyano-7-carbaguanine <=> 7-Aminomethyl-7-carbaguanine. 7-Aminomethyl-7-carbaguanine + 2 NADP+ <=> 7-Cyano-7-carbaguanine + 2 NADPH + 2 H+ (R07605, EC 1.7.1.13). Catalysed by 7-cyano-7-deazaguanine reductase: queF (PZ638_15975).

[Reaction sequence 24 (genes listed for only part of it)]
(1) Oxaloacetate + Propanoyl-CoA <=> 2-Methylcitrate. 2-Methylcitrate + CoA <=> Propanoyl-CoA + Oxaloacetate + H2O (R00931, EC 2.3.3.5). Catalysed by 2-methylcitrate synthase: prpC.
(2) 2-Methylcitrate <=> 2-Methyl-trans-aconitate. Reaction R11263. No gene is listed for this step.
(3) 2-Methyl-trans-aconitate <=> (Z)-But-2-ene-1,2,3-tricarboxylate. Reaction R11264. No gene is listed for this step.
Alternative to steps 2-3: 2-Methylcitrate <=> (Z)-But-2-ene-1,2,3-tricarboxylate. 2-Methylcitrate <=> (Z)-But-2-ene-1,2,3-tricarboxylate + H2O (R04424, EC 4.2.1.79). Catalysed by 2-methylcitrate dehydratase: PZ638_06500.
(4) (Z)-But-2-ene-1,2,3-tricarboxylate <=> (2S,3R)-3-Hydroxybutane-1,2,3-tricarboxylate. (2S,3R)-3-Hydroxybutane-1,2,3-tricarboxylate <=> (Z)-But-2-ene-1,2,3-tricarboxylate + H2O (R04425, EC 4.2.1.99). Catalysed by aconitate hydratase 2 / 2-methylisocitrate dehydratase: acnB; aconitate hydratase A / 2-methylisocitrate dehydratase: acnA.
(5) (2S,3R)-3-Hydroxybutane-1,2,3-tricarboxylate <=> Succinate. (2S,3R)-3-Hydroxybutane-1,2,3-tricarboxylate <=> Pyruvate + Succinate (R00409, EC 4.1.3.30). Catalysed by isocitrate/methylisocitrate lyase: aceA (PZ638_01920); methylisocitrate lyase: prpB (PZ638_06510).
(6) Succinate <=> Fumarate. Reaction R02164 (sdhA, PZ638_15265, sdhC, sdhD, frdA, PZ638_17360, frdC, frdD), as in step 8 of reaction sequence 4.
(7) Fumarate <=> (S)-Malate. Reaction R01082 (PZ638_17745, fumC), as in step 9 of reaction sequence 4.
(8) (S)-Malate <=> Oxaloacetate. Reaction R00342 (mdh), as in step 10 of reaction sequence 4. Alternatively: Reaction R00361 (mqo), as in step 10 of reaction sequence 4.

[Reaction sequence 25]
(1) Phosphoenolpyruvate + D-Erythrose 4-phosphate <=> 2-Dehydro-3-deoxy-D-arabino-heptonate 7-phosphate. Phosphoenolpyruvate + D-Erythrose 4-phosphate + H2O <=> 2-Dehydro-3-deoxy-D-arabino-heptonate 7-phosphate + Orthophosphate (R01826, EC 2.5.1.54). Catalysed by 3-deoxy-7-phosphoheptulonate synthase: PZ638_00320, PZ638_04535, PZ638_12390, aroG (PZ638_15150).
(2) 2-Dehydro-3-deoxy-D-arabino-heptonate 7-phosphate <=> 3-Dehydroquinate. 2-Dehydro-3-deoxy-D-arabino-heptonate 7-phosphate <=> 3-Dehydroquinate + Orthophosphate (R03083, EC 4.2.3.4). Catalysed by 3-dehydroquinate synthase: aroB (PZ638_00425).
(3) 3-Dehydroquinate <=> 3-Dehydroshikimate. 3-Dehydroquinate <=> 3-Dehydroshikimate + H2O (R03084, EC 4.2.1.10). Catalysed by 3-dehydroquinate dehydratase II: aroQ (PZ638_17095).
(4) 3-Dehydroshikimate <=> Shikimate. Shikimate + NADP+ <=> 3-Dehydroshikimate + NADPH + H+ (R02413, EC 1.1.1.25). Catalysed by shikimate dehydrogenase: aroE (PZ638_19740).
(5) Shikimate <=> Shikimate 3-phosphate. ATP + Shikimate <=> ADP + Shikimate 3-phosphate (R02412, EC 2.7.1.71). Catalysed by shikimate kinase: aroK (PZ638_00430), aroL (PZ638_04435).
(6) Shikimate 3-phosphate <=> 5-O-(1-Carboxyvinyl)-3-phosphoshikimate. Phosphoenolpyruvate + Shikimate 3-phosphate <=> Orthophosphate + 5-O-(1-Carboxyvinyl)-3-phosphoshikimate (R03460, EC 2.5.1.19). Catalysed by 3-phosphoshikimate 1-carboxyvinyltransferase: aroA (PZ638_14280).
(7) 5-O-(1-Carboxyvinyl)-3-phosphoshikimate <=> Chorismate. 5-O-(1-Carboxyvinyl)-3-phosphoshikimate <=> Chorismate + Orthophosphate (R01714, EC 4.2.3.5). Catalysed by chorismate synthase: aroC (PZ638_07920).

[Reaction sequence 26]
(1) L-Aspartate <=> Iminoaspartate. L-Aspartate + Oxygen <=> Iminoaspartate + Hydrogen peroxide (R00481, EC 1.4.3.16). Catalysed by L-aspartate oxidase: nadB (PZ638_07245). Alternatively: L-Aspartate + NAD+ <=> Iminoaspartate + NADH + H+ (R07410, EC 1.4.1.21). Catalysed by aspartate dehydrogenase: PZ638_16610. Alternatively: L-Aspartate + NADP+ <=> Iminoaspartate + NADPH + H+ (R07407, EC 1.4.1.21). Catalysed by aspartate dehydrogenase: PZ638_16610.
(2) Iminoaspartate <=> Quinolinate. Quinolinate + 2 H2O + Orthophosphate <=> Iminoaspartate + Glycerone phosphate (R04292, EC 2.5.1.72). Catalysed by quinolinate synthase: nadA (PZ638_15160).
(3) Quinolinate <=> Nicotinate D-ribonucleotide. Nicotinate D-ribonucleotide + Diphosphate + CO2 <=> Quinolinate + 5-Phospho-alpha-D-ribose 1-diphosphate (R03348, EC 2.4.2.19). Catalysed by nicotinate-nucleotide pyrophosphorylase (carboxylating): nadC (PZ638_06200).
(4) Nicotinate D-ribonucleotide <=> Deamino-NAD+. ATP + Nicotinate D-ribonucleotide <=> Diphosphate + Deamino-NAD+ (R03005, EC 2.7.7.1, 2.7.7.18). Catalysed by nicotinate-nucleotide adenylyltransferase: nadD (PZ638_15570); HTH-type transcriptional regulator, transcriptional repressor of NAD biosynthesis genes: nadR (PZ638_03070).
(5) Deamino-NAD+ <=> NAD+. ATP + Deamino-NAD+ + L-Glutamine + H2O <=> AMP + Diphosphate + NAD+ + L-Glutamate (R00257, EC 6.3.5.1). Catalysed by NAD+ synthase (glutamine-hydrolysing): PZ638_07425.

[Reaction sequence 27]
(1) D-Erythrose 4-phosphate <=> 4-Phospho-D-erythronate. D-Erythrose 4-phosphate + NAD+ + H2O <=> 4-Phospho-D-erythronate + NADH + H+ (R01825, EC 1.2.1.72). Catalysed by D-erythrose 4-phosphate dehydrogenase: epd (PZ638_03815).
(2) 4-Phospho-D-erythronate <=> 2-Oxo-3-hydroxy-4-phosphobutanoate. 4-Phospho-D-erythronate + NAD+ <=> 2-Oxo-3-hydroxy-4-phosphobutanoate + NADH + H+ (R04210, EC 1.1.1.290). Catalysed by erythronate-4-phosphate dehydrogenase: pdxB (PZ638_08015).
(3) 2-Oxo-3-hydroxy-4-phosphobutanoate <=> O-Phospho-4-hydroxy-L-threonine. O-Phospho-4-hydroxy-L-threonine + 2-Oxoglutarate <=> 2-Oxo-3-hydroxy-4-phosphobutanoate + L-Glutamate (R05085, EC 2.6.1.52). Catalysed by phosphoserine aminotransferase: serC (PZ638_14285).
(4) O-Phospho-4-hydroxy-L-threonine <=> 2-Amino-3-oxo-4-phosphonooxybutyrate. O-Phospho-4-hydroxy-L-threonine + NAD+ <=> 2-Amino-3-oxo-4-phosphonooxybutyrate + NADH + H+ (R05681, EC 1.1.1.262). Catalysed by 4-hydroxythreonine-4-phosphate dehydrogenase: pdxA (PZ638_16160).
(5) 2-Amino-3-oxo-4-phosphonooxybutyrate <=> 3-Amino-2-oxopropyl phosphate. 2-Amino-3-oxo-4-phosphonooxybutyrate <=> 3-Amino-2-oxopropyl phosphate + CO2 (R07406, EC 1.1.1.262). Catalysed by 4-hydroxythreonine-4-phosphate dehydrogenase: pdxA.
(6) 3-Amino-2-oxopropyl phosphate <=> Pyridoxine phosphate. 3-Amino-2-oxopropyl phosphate + 1-Deoxy-D-xylulose 5-phosphate <=> Pyridoxine phosphate + Orthophosphate + 2 H2O (R05838, EC 2.6.99.2). Catalysed by pyridoxine 5-phosphate synthase: pdxJ (PZ638_07295).
(7) Pyridoxine phosphate <=> Pyridoxal phosphate. Pyridoxine phosphate + Oxygen <=> Hydrogen peroxide + Pyridoxal phosphate (R00278, EC 1.4.3.5). Catalysed by pyridoxamine 5'-phosphate oxidase: pdxH (PZ638_12225).

[Reaction sequence 28]
(1) D-Fructose 6-phosphate <=> D-Glucosamine 6-phosphate. L-Glutamine + D-Fructose 6-phosphate <=> L-Glutamate + D-Glucosamine 6-phosphate (R00768, EC 2.6.1.16). Catalysed by glutamine---fructose-6-phosphate transaminase (isomerizing): glmS (PZ638_00160).
(2) D-Glucosamine 6-phosphate <=> alpha-D-Glucosamine 1-phosphate. alpha-D-Glucosamine 1-phosphate <=> D-Glucosamine 6-phosphate (R02060, EC 5.4.2.10). Catalysed by phosphoglucosamine mutase: glmM (PZ638_19065).
(3) alpha-D-Glucosamine 1-phosphate <=> N-Acetyl-alpha-D-glucosamine 1-phosphate. Acetyl-CoA + alpha-D-Glucosamine 1-phosphate <=> CoA + N-Acetyl-alpha-D-glucosamine 1-phosphate (R05332, EC 2.3.1.157). Catalysed by bifunctional UDP-N-acetylglucosamine pyrophosphorylase / glucosamine-1-phosphate N-acetyltransferase: glmU (PZ638_00165).
(4) N-Acetyl-alpha-D-glucosamine 1-phosphate <=> UDP-N-acetyl-alpha-D-glucosamine. UTP + N-Acetyl-alpha-D-glucosamine 1-phosphate <=> Diphosphate + UDP-N-acetyl-alpha-D-glucosamine (R00416, EC 2.7.7.23). Catalysed by bifunctional UDP-N-acetylglucosamine pyrophosphorylase / glucosamine-1-phosphate N-acetyltransferase: glmU.
(5) UDP-N-acetyl-alpha-D-glucosamine <=> UDP-N-acetyl-3-(1-carboxyvinyl)-D-glucosamine. Phosphoenolpyruvate + UDP-N-acetyl-alpha-D-glucosamine <=> UDP-N-acetyl-3-(1-carboxyvinyl)-D-glucosamine + Orthophosphate (R00660, EC 2.5.1.7). Catalysed by UDP-N-acetylglucosamine 1-carboxyvinyltransferase: murA (PZ638_16925).
(6) UDP-N-acetyl-3-(1-carboxyvinyl)-D-glucosamine <=> UDP-N-acetylmuramate. UDP-N-acetylmuramate + NAD+ <=> UDP-N-acetyl-3-(1-carboxyvinyl)-D-glucosamine + NADH + H+ (R03191, EC 1.3.1.98). Catalysed by UDP-N-acetylmuramate dehydrogenase: murB (PZ638_19980). Alternatively: UDP-N-acetylmuramate + NADP+ <=> UDP-N-acetyl-3-(1-carboxyvinyl)-D-glucosamine + NADPH + H+ (R03192, EC 1.3.1.98). Catalysed by UDP-N-acetylmuramate dehydrogenase: murB.

[Reaction sequence 29]
(1) UDP-N-acetyl-alpha-D-glucosamine <=> UDP-2-acetamido-2,6-dideoxy-beta-L-arabino-hexos-4-ulose. UDP-N-acetyl-alpha-D-glucosamine <=> UDP-2-acetamido-2,6-dideoxy-beta-L-arabino-hexos-4-ulose + H2O (R09697, EC 4.2.1.115). Catalysed by UDP-N-acetylglucosamine 4,6-dehydratase: PZ638_20285.
(2) UDP-2-acetamido-2,6-dideoxy-beta-L-arabino-hexos-4-ulose <=> UDP-4-amino-4,6-dideoxy-N-acetyl-beta-L-idosamine. UDP-2-acetamido-2,6-dideoxy-beta-L-arabino-hexos-4-ulose + L-Glutamate <=> UDP-4-amino-4,6-dideoxy-N-acetyl-beta-L-idosamine + 2-Oxoglutarate (R12606, EC 2.6.1.-). Catalysed by UDP-4-amino-4,6-dideoxy-N-acetyl-beta-L-idosamine transaminase / UDP-N-acetylbacillosamine transaminase: PZ638_20290.
(3) UDP-4-amino-4,6-dideoxy-N-acetyl-beta-L-idosamine <=> UDP-2,4-diacetamido-2,4,6-trideoxy-beta-L-idose. UDP-4-amino-4,6-dideoxy-N-acetyl-beta-L-idosamine + Acetyl-CoA <=> UDP-2,4-diacetamido-2,4,6-trideoxy-beta-L-idose + CoA (R12561, EC 2.3.1.-). Catalysed by UDP-4-amino-4,6-dideoxy-N-acetyl-beta-L-idosamine acetyltransferase: PZ638_20305.
(4) UDP-2,4-diacetamido-2,4,6-trideoxy-beta-L-idose <=> UDP-2,4-diacetamido-2,4,6-trideoxy-beta-L-gulose (R12563, EC 5.1.3.-). Catalysed by UDP-2,4-diacetamido-2,4,6-trideoxy-beta-L-idose 2-epimerase: neuC (PZ638_20295).
(5) UDP-2,4-diacetamido-2,4,6-trideoxy-beta-L-gulose <=> 2,4-Diacetamido-2,4,6-trideoxy-beta-L-gulose. UDP-2,4-diacetamido-2,4,6-trideoxy-beta-L-gulose + H2O <=> 2,4-Diacetamido-2,4,6-trideoxy-beta-L-gulose + UDP (R12564, EC 3.6.1.-). Catalysed by UDP-2,4-diacetamido-2,4,6-trideoxy-beta-L-gulopyranose hydrolase / UDP-2-acetamido-4-(D-alanylamino)-2,4,6-trideoxy-alpha-D-mannopyranose hydrolase: PZ638_20310.
(6) 2,4-Diacetamido-2,4,6-trideoxy-beta-L-gulose <=> 5,7-Diacetamido-3,5,7,9-tetradeoxy-L-glycero-D-galacto-non-2-ulosonic acid. 2,4-Diacetamido-2,4,6-trideoxy-beta-L-gulose + Phosphoenolpyruvate + H2O <=> 5,7-Diacetamido-3,5,7,9-tetradeoxy-L-glycero-D-galacto-non-2-ulosonic acid + Orthophosphate (R12565, EC 2.5.1.-). Catalysed by 2,4-diacetamido-2,4,6-trideoxy-beta-L-gulose transferase: neuB (PZ638_20300).
(7) 5,7-Diacetamido-3,5,7,9-tetradeoxy-L-glycero-D-galacto-non-2-ulosonic acid <=> CMP-5,7-diacetamido-3,5,7,9-tetradeoxy-L-glycero-D-galacto-non-2-ulosonic acid. CTP + 5,7-Diacetamido-3,5,7,9-tetradeoxy-L-glycero-D-galacto-non-2-ulosonic acid <=> CMP-5,7-diacetamido-3,5,7,9-tetradeoxy-L-glycero-D-galacto-non-2-ulosonic acid + Diphosphate (R12568, EC 2.7.7.-). Catalysed by N,N'-diacetyl-8-epilegionaminate cytidylyltransferase: PZ638_20320.

[Reaction sequence 30]
(1) Chorismate <=> Anthranilate. Chorismate + Ammonia <=> Anthranilate + Pyruvate + H2O (R00985, EC 4.1.3.27). Catalysed by anthranilate synthase component I: PZ638_10335; anthranilate synthase component II: PZ638_10330. Alternatively: Chorismate + L-Glutamine <=> Anthranilate + Pyruvate + L-Glutamate (R00986, EC 4.1.3.27). Catalysed by anthranilate synthase component I: PZ638_10335; anthranilate synthase component II: PZ638_10330.
(2) Anthranilate <=> N-(5-Phospho-D-ribosyl)anthranilate. N-(5-Phospho-D-ribosyl)anthranilate + Diphosphate <=> Anthranilate + 5-Phospho-alpha-D-ribose 1-diphosphate (R01073, EC 2.4.2.18). Catalysed by anthranilate phosphoribosyltransferase: trpD (PZ638_10325).
(3) N-(5-Phospho-D-ribosyl)anthranilate <=> 1-(2-Carboxyphenylamino)-1-deoxy-D-ribulose 5-phosphate (R03509, EC 5.3.1.24). Catalysed by indole-3-glycerol phosphate synthase / phosphoribosylanthranilate isomerase: trpCF (PZ638_10320).
(4) 1-(2-Carboxyphenylamino)-1-deoxy-D-ribulose 5-phosphate <=> Indoleglycerol phosphate. 1-(2-Carboxyphenylamino)-1-deoxy-D-ribulose 5-phosphate <=> Indoleglycerol phosphate + CO2 + H2O (R03508, EC 4.1.1.48). Catalysed by indole-3-glycerol phosphate synthase / phosphoribosylanthranilate isomerase: trpCF.
(5) Indoleglycerol phosphate <=> L-Tryptophan. L-Serine + Indoleglycerol phosphate <=> L-Tryptophan + D-Glyceraldehyde 3-phosphate + H2O (R02722, EC 4.2.1.20). Catalysed by tryptophan synthase alpha chain: trpA (PZ638_10310); tryptophan synthase beta chain: trpB (PZ638_10315).

[Reaction sequence 31]
(1) L-Glutamine <=> Carbamoyl phosphate. 2 ATP + L-Glutamine + HCO3- + H2O <=> 2 ADP + Orthophosphate + L-Glutamate + Carbamoyl phosphate (R00575, EC 6.3.5.5). Catalysed by carbamoyl-phosphate synthase large subunit: carB (PZ638_03290); carbamoyl-phosphate synthase small subunit: carA (PZ638_03285).
(2) Carbamoyl phosphate <=> N-Carbamoyl-L-aspartate. Carbamoyl phosphate + L-Aspartate <=> Orthophosphate + N-Carbamoyl-L-aspartate (R01397, EC 2.1.3.2). Catalysed by aspartate carbamoyltransferase catalytic subunit: pyrB (PZ638_18900); aspartate carbamoyltransferase regulatory subunit: pyrI (PZ638_18905).
(3) N-Carbamoyl-L-aspartate <=> (S)-Dihydroorotate. (S)-Dihydroorotate + H2O <=> N-Carbamoyl-L-aspartate (R01993, EC 3.5.2.3). Catalysed by dihydroorotase: pyrC (PZ638_13535), PZ638_16815.
(4) (S)-Dihydroorotate <=> Orotate. (S)-Dihydroorotate + Quinone <=> Orotate + Hydroquinone (R01868, EC 1.3.5.2). Catalysed by dihydroorotate dehydrogenase: pyrD (PZ638_14165).
(5) Orotate + 5-Phospho-alpha-D-ribose 1-diphosphate <=> Orotidine 5'-phosphate. Orotidine 5'-phosphate + Diphosphate <=> Orotate + 5-Phospho-alpha-D-ribose 1-diphosphate (R01870, EC 2.4.2.10). Catalysed by orotate phosphoribosyltransferase: pyrE (PZ638_20540).
(6) Orotidine 5'-phosphate <=> UMP. Orotidine 5'-phosphate <=> UMP + CO2 (R00965, EC 4.1.1.23). Catalysed by orotidine-5'-phosphate decarboxylase: pyrF (PZ638_10440).

[Reaction sequence 32]
(1) Acetyl-CoA + Oxaloacetate <=> Citrate. Reaction R00351 (PZ638_15285, prpC), as in step 1 of reaction sequence 4.
(2) Citrate <=> cis-Aconitate. Reaction R01325 (acnA, acnB), as in step 2 of reaction sequence 4.
(3) cis-Aconitate <=> Isocitrate. Reaction R01900 (acnA, acnB), as in step 2 of reaction sequence 4.
(4) Isocitrate <=> Glyoxylate. Isocitrate <=> Succinate + Glyoxylate (R00479, EC 4.1.3.1). Catalysed by isocitrate/methylisocitrate lyase: aceA.
(5) Acetyl-CoA + Glyoxylate <=> (S)-Malate. (S)-Malate + CoA <=> Acetyl-CoA + H2O + Glyoxylate (R00472, EC 2.3.3.9). Catalysed by malate synthase: aceB (PZ638_01915).
(6) (S)-Malate <=> Oxaloacetate. Reaction R00342 (mdh), as in step 10 of reaction sequence 4.

[Reaction sequence 33]
(1) UDP-glucose <=> UDP-glucuronate. UDP-glucose + H2O + 2 NAD+ <=> UDP-glucuronate + 2 NADH + 2 H+ (R00286, EC 1.1.1.22). Catalysed by UDPglucose 6-dehydrogenase: PZ638_20605.
(2) UDP-glucuronate <=> UDP-L-Ara4O. UDP-glucuronate + NAD+ <=> UDP-L-Ara4O + CO2 + NADH + H+ (R07658, EC 1.1.1.305). Catalysed by UDP-4-amino-4-deoxy-L-arabinose formyltransferase / UDP-glucuronic acid dehydrogenase (UDP-4-keto-hexauronic acid decarboxylating): arnA (PZ638_12445).
(3) UDP-L-Ara4O <=> UDP-L-Ara4N. UDP-L-Ara4O + L-Glutamate <=> UDP-L-Ara4N + 2-Oxoglutarate (R07659, EC 2.6.1.87). Catalysed by UDP-4-amino-4-deoxy-L-arabinose-oxoglutarate aminotransferase: arnB (PZ638_12455).
(4) UDP-L-Ara4N <=> UDP-L-Ara4FN. 10-Formyltetrahydrofolate + UDP-L-Ara4N <=> Tetrahydrofolate + UDP-L-Ara4FN (R07660, EC 2.1.2.13). Catalysed by UDP-4-amino-4-deoxy-L-arabinose formyltransferase / UDP-glucuronic acid dehydrogenase (UDP-4-keto-hexauronic acid decarboxylating): arnA.
(5) UDP-L-Ara4FN <=> Undecaprenyl phosphate alpha-L-Ara4FN. UDP-L-Ara4FN + di-trans,poly-cis-Undecaprenyl phosphate <=> Undecaprenyl phosphate alpha-L-Ara4FN + UDP (R07661, EC 2.4.2.53). Catalysed by undecaprenyl-phosphate 4-deoxy-4-formamido-L-arabinose transferase: arnC (PZ638_12450).
(6) Undecaprenyl phosphate alpha-L-Ara4FN <=> Undecaprenyl phosphate alpha-L-Ara4N. Undecaprenyl phosphate alpha-L-Ara4FN + H2O <=> Undecaprenyl phosphate alpha-L-Ara4N + Formate (R07662, EC 3.5.1.-). Catalysed by undecaprenyl phosphate-alpha-L-ara4FN deformylase: arnD (PZ638_12440).

[Reaction sequence 34]
(1) UDP <=> dUDP. Reaction R02018 (nrdA, nrdE, nrdB, nrdF), as in step 7 of reaction sequence 19.
(2) dUDP <=> dUTP. Reaction R02331 (ndk), as in step 8 of reaction sequence 19.
(3) dUTP <=> dUMP. dUTP + H2O <=> dUMP + Diphosphate (R02100, EC 3.6.1.23). Catalysed by dUTP diphosphatase: dut (PZ638_20530).
(4) dUMP <=> dTMP. dUMP + 5,10-Methylenetetrahydrofolate <=> Dihydrofolate + dTMP (R02101, EC 2.1.1.45). Catalysed by thymidylate synthase: PZ638_16095.
(5) dTMP <=> dTDP. ATP + dTMP <=> ADP + dTDP (R02094, EC 2.7.4.9). Catalysed by dTMP kinase: tmk (PZ638_09015).
(6) dTDP <=> dTTP. ATP + dTDP <=> ADP + dTTP (R02093, EC 2.7.4.6). Catalysed by nucleoside-diphosphate kinase: ndk.

[Reaction sequence 35]
(1) L-Glutamate <=> N-Acetyl-L-glutamate. Acetyl-CoA + L-Glutamate <=> CoA + N-Acetyl-L-glutamate (R00259, EC 2.3.1.1). Catalysed by amino-acid N-acetyltransferase: argA (PZ638_16045).
(2) N-Acetyl-L-glutamate <=> N-Acetyl-L-glutamate 5-phosphate. ATP + N-Acetyl-L-glutamate <=> ADP + N-Acetyl-L-glutamate 5-phosphate (R02649, EC 2.7.2.8). Catalysed by acetylglutamate kinase: argB (PZ638_20070).
(3) N-Acetyl-L-glutamate 5-phosphate <=> N-Acetyl-L-glutamate 5-semialdehyde. N-Acetyl-L-glutamate 5-semialdehyde + Orthophosphate + NADP+ <=> N-Acetyl-L-glutamate 5-phosphate + NADPH + H+ (R03443, EC 1.2.1.38). Catalysed by N-acetyl-gamma-glutamyl-phosphate reductase: argC (PZ638_20075).
(4) N-Acetyl-L-glutamate 5-semialdehyde <=> N-Acetylornithine. N-Acetylornithine + 2-Oxoglutarate <=> N-Acetyl-L-glutamate 5-semialdehyde + L-Glutamate (R02283, EC 2.6.1.11). Catalysed by acetylornithine/N-succinyldiaminopimelate aminotransferase: PZ638_01465.
(5) N-Acetylornithine <=> L-Ornithine. N-Acetylornithine + H2O <=> Acetate + L-Ornithine (R00669, EC 3.5.1.16). Catalysed by acetylornithine deacetylase: PZ638_16350, argE (PZ638_20080).

[Reaction sequence 36]
(1) IMP <=> Xanthosine 5'-phosphate. IMP + NAD+ + H2O <=> Xanthosine 5'-phosphate + NADH + H+ (R01130, EC 1.1.1.205). Catalysed by IMP dehydrogenase: guaB (PZ638_09615).
(2) Xanthosine 5'-phosphate <=> GMP. ATP + Xanthosine 5'-phosphate + Ammonia <=> AMP + Diphosphate + GMP (R01230, EC 6.3.5.2). Catalysed by GMP synthase (glutamine-hydrolysing): guaA (PZ638_09620). Alternatively: ATP + Xanthosine 5'-phosphate + L-Glutamine + H2O <=> AMP + Diphosphate + GMP + L-Glutamate (R01231, EC 6.3.5.2). Catalysed by GMP synthase (glutamine-hydrolysing): guaA.
(3) GMP <=> GDP. ATP + GMP <=> ADP + GDP (R00332, EC 2.7.4.8). Catalysed by guanylate kinase: gmk (PZ638_01265).
(4) GDP <=> GTP. ATP + GDP <=> ADP + GTP (R00330, EC 2.7.4.6). Catalysed by nucleoside-diphosphate kinase: ndk.

[Reaction sequence 37]
(1) UMP <=> UDP. ATP + UMP <=> ADP + UDP (R00158, EC 2.7.4.22). Catalysed by uridylate kinase: pyrH (PZ638_15915).
(2) UDP <=> UTP. ATP + UDP <=> ADP + UTP (R00156, EC 2.7.4.6). Catalysed by nucleoside-diphosphate kinase: ndk.
(3) UTP <=> CTP. ATP + UTP + Ammonia <=> ADP + Orthophosphate + CTP (R00571, EC 6.3.4.2). Catalysed by CTP synthase: pyrG (PZ638_05125). Alternatively: ATP + UTP + L-Glutamine + H2O <=> ADP + Orthophosphate + CTP + L-Glutamate (R00573, EC 6.3.4.2). Catalysed by CTP synthase: pyrG.
(4) CTP <=> CDP. ATP + CDP <=> ADP + CTP (R00570, EC 2.7.4.6). Catalysed by nucleoside-diphosphate kinase: ndk.

[Reaction sequence 38]
(1) Sedoheptulose 7-phosphate <=> D-glycero-beta-D-manno-Heptose 7-phosphate (R05645, EC 5.3.1.28). Catalysed by D-sedoheptulose 7-phosphate isomerase: lpcA (PZ638_04335).
(2) D-glycero-beta-D-manno-Heptose 7-phosphate <=> D-glycero-beta-D-manno-Heptose 1,7-bisphosphate. ATP + D-glycero-beta-D-manno-Heptose 7-phosphate <=> ADP + D-glycero-beta-D-manno-Heptose 1,7-bisphosphate (R05646, EC 2.7.1.167). Catalysed by D-beta-D-heptose 7-phosphate kinase / D-beta-D-heptose 1-phosphate adenosyltransferase: hldE (PZ638_16260).
(3) D-glycero-beta-D-manno-Heptose 1,7-bisphosphate <=> D-glycero-beta-D-manno-Heptose 1-phosphate. D-glycero-beta-D-manno-Heptose 1,7-bisphosphate + H2O <=> D-glycero-beta-D-manno-Heptose 1-phosphate + Orthophosphate (R05647, EC 3.1.3.82). Catalysed by D-glycero-D-manno-heptose 1,7-bisphosphate phosphatase: gmhB (PZ638_15760).
(4) D-glycero-beta-D-manno-Heptose 1-phosphate <=> ADP-D-glycero-beta-D-manno-heptose. ATP + D-glycero-beta-D-manno-Heptose 1-phosphate <=> Diphosphate + ADP-D-glycero-beta-D-manno-heptose (R05644, EC 2.7.7.70). Catalysed by D-beta-D-heptose 7-phosphate kinase / D-beta-D-heptose 1-phosphate adenosyltransferase: hldE.
(5) ADP-D-glycero-beta-D-manno-heptose <=> ADP-L-glycero-beta-D-manno-heptose (R05176, EC 5.1.3.20). Catalysed by ADP-L-glycero-D-manno-heptose 6-epimerase: rfaD (PZ638_20435).

[Reaction sequence 39]
(1) L-Valine <=> 3-Methyl-2-oxobutanoic acid. Reaction R01214 (PZ638_19665), as in step 5 of reaction sequence 7.
(2) 3-Methyl-2-oxobutanoic acid <=> 2-Dehydropantoate. 5,10-Methylenetetrahydrofolate + 3-Methyl-2-oxobutanoic acid + H2O <=> Tetrahydrofolate + 2-Dehydropantoate (R01226, EC 2.1.2.11). Catalysed by 3-methyl-2-oxobutanoate hydroxymethyltransferase: panB (PZ638_05050).
(3) 2-Dehydropantoate <=> (R)-Pantoate. (R)-Pantoate + NADP+ <=> 2-Dehydropantoate + NADPH + H+ (R02472, EC 1.1.1.169). Catalysed by 2-dehydropantoate 2-reductase: panE (PZ638_03580).
(4) New starting compound: L-Aspartate <=> beta-Alanine. L-Aspartate <=> beta-Alanine + CO2 (R00489, EC 4.1.1.11, 4.1.1.15). Catalysed by aspartate 1-decarboxylase: panD (PZ638_05040); glutamate decarboxylase: PZ638_20090.
(5) (R)-Pantoate + beta-Alanine <=> Pantothenate. ATP + (R)-Pantoate + beta-Alanine <=> AMP + Diphosphate + Pantothenate (R02473, EC 6.3.2.1). Catalysed by pantoate--beta-alanine ligase: panC (PZ638_05045).

[Reaction sequence 40]
(1) Pantothenate <=> D-4'-Phosphopantothenate. ATP + Pantothenate <=> ADP + D-4'-Phosphopantothenate (R03018, EC 2.7.1.33). Catalysed by type I pantothenate kinase: coaA (PZ638_19970).
(2) D-4'-Phosphopantothenate <=> (R)-4'-Phosphopantothenoyl-L-cysteine. CTP + D-4'-Phosphopantothenate + L-Cysteine <=> CMP + Diphosphate + (R)-4'-Phosphopantothenoyl-L-cysteine (R04231, EC 6.3.2.5). Catalysed by phosphopantothenoylcysteine decarboxylase / phosphopantothenate---cysteine ligase: coaBC (PZ638_20525).
(3) (R)-4'-Phosphopantothenoyl-L-cysteine <=> Pantetheine 4'-phosphate. (R)-4'-Phosphopantothenoyl-L-cysteine <=> Pantetheine 4'-phosphate + CO2 (R03269, EC 4.1.1.36). Catalysed by phosphopantothenoylcysteine decarboxylase / phosphopantothenate---cysteine ligase: coaBC.
(4) Pantetheine 4'-phosphate <=> Dephospho-CoA. ATP + Pantetheine 4'-phosphate <=> Diphosphate + Dephospho-CoA (R03035, EC 2.7.7.3). Catalysed by pantetheine-phosphate adenylyltransferase: coaD (PZ638_20465).
(5) Dephospho-CoA <=> CoA. ATP + Dephospho-CoA <=> ADP + CoA (R00130, EC 2.7.1.24). Catalysed by dephospho-CoA kinase: coaE (PZ638_06175).

[Reaction sequence 41]
(1) Pimeloyl-[acyl-carrier protein] <=> 8-Amino-7-oxononanoate. Pimeloyl-[acyl-carrier protein] + L-Alanine <=> 8-Amino-7-oxononanoate + Acyl-carrier protein + CO2 (R10124, EC 2.3.1.47). Catalysed by 8-amino-7-oxononanoate synthase: bioF (PZ638_15010).

This pathway is Metabolic pathways - Providencia hangzhouensis.
KEGG pathway phag01100
